Transport, ER to Golgi in Yarrowia lipolytica CLIB122
Subsystem of blankName (bioengtaltech/eciYali5-GEM), a genome-scale metabolic model of Yarrowia lipolytica CLIB122. It holds 80 reactions.

1. ceramide-2' (sphinganine:n-C24:0OH) transport
   ceramide-2'-(C24) [endoplasmic reticulum] → ceramide-2'-(C24) [Golgi]

2. ceramide-2' (sphinganine:n-C24:0OH) transport (reversible)
   ceramide-2'-(C24) [Golgi] → ceramide-2'-(C24) [endoplasmic reticulum]

3. ceramide-2' (sphinganine:n-C26:0OH) transport
   ceramide-2'-(C26) [endoplasmic reticulum] → ceramide-2'-(C26) [Golgi]

4. ceramide-2' (sphinganine:n-C26:0OH) transport (reversible)
   ceramide-2'-(C26) [Golgi] → ceramide-2'-(C26) [endoplasmic reticulum]

5. ceramide-3 (Phytosphingosine:n-C24:0OH) transport
   ceramide-3-(C24) [endoplasmic reticulum] → ceramide-3-(C24) [Golgi]

6. ceramide-3 (Phytosphingosine:n-C24:0OH) transport (reversible)
   ceramide-3-(C24) [Golgi] → ceramide-3-(C24) [endoplasmic reticulum]

7. ceramide-3 (Phytosphingosine:n-C26:0OH) transport
   ceramide-3-(C26) [endoplasmic reticulum] → ceramide-3-(C26) [Golgi]

8. ceramide-3 (Phytosphingosine:n-C26:0OH) transport (reversible)
   ceramide-3-(C26) [Golgi] → ceramide-3-(C26) [endoplasmic reticulum]

9. ceramide transport
   ceramide-1-(C24) [Golgi] → ceramide-1-(C24) [endoplasmic reticulum]

10. ceramide transport (reversible)
   ceramide-1-(C24) [endoplasmic reticulum] → ceramide-1-(C24) [Golgi]

11. ceramide transport
   ceramide-2-(C24) [Golgi] → ceramide-2-(C24) [endoplasmic reticulum]

12. ceramide transport (reversible)
   ceramide-2-(C24) [endoplasmic reticulum] → ceramide-2-(C24) [Golgi]

13. ceramide transport
   ceramide-4-(C24) [Golgi] → ceramide-4-(C24) [endoplasmic reticulum]

14. ceramide transport (reversible)
   ceramide-4-(C24) [endoplasmic reticulum] → ceramide-4-(C24) [Golgi]

15. ceramide transport
   ceramide-1-(C26) [Golgi] → ceramide-1-(C26) [endoplasmic reticulum]

16. ceramide transport (reversible)
   ceramide-1-(C26) [endoplasmic reticulum] → ceramide-1-(C26) [Golgi]

17. ceramide transport
   ceramide-2-(C26) [Golgi] → ceramide-2-(C26) [endoplasmic reticulum]

18. ceramide transport (reversible)
   ceramide-2-(C26) [endoplasmic reticulum] → ceramide-2-(C26) [Golgi]

19. ceramide transport
   ceramide-4-(C26) [Golgi] → ceramide-4-(C26) [endoplasmic reticulum]

20. ceramide transport (reversible)
   ceramide-4-(C26) [endoplasmic reticulum] → ceramide-4-(C26) [Golgi]

21. IPC transport
   inositol-P-ceramide A (C24) [Golgi] → inositol-P-ceramide A (C24) [endoplasmic reticulum]

22. IPC transport (reversible)
   inositol-P-ceramide A (C24) [endoplasmic reticulum] → inositol-P-ceramide A (C24) [Golgi]

23. IPC transport
   inositol-P-ceramide B (C24) [Golgi] → inositol-P-ceramide B (C24) [endoplasmic reticulum]

24. IPC transport (reversible)
   inositol-P-ceramide B (C24) [endoplasmic reticulum] → inositol-P-ceramide B (C24) [Golgi]

25. IPC transport
   inositol-P-ceramide B' (C24) [Golgi] → inositol-P-ceramide B' (C24) [endoplasmic reticulum]

26. IPC transport (reversible)
   inositol-P-ceramide B' (C24) [endoplasmic reticulum] → inositol-P-ceramide B' (C24) [Golgi]

27. IPC transport
   inositol-P-ceramide C (C24) [Golgi] → inositol-P-ceramide C (C24) [endoplasmic reticulum]

28. IPC transport (reversible)
   inositol-P-ceramide C (C24) [endoplasmic reticulum] → inositol-P-ceramide C (C24) [Golgi]

29. IPC transport
   inositol-P-ceramide D (C24) [Golgi] → inositol-P-ceramide D (C24) [endoplasmic reticulum]

30. IPC transport (reversible)
   inositol-P-ceramide D (C24) [endoplasmic reticulum] → inositol-P-ceramide D (C24) [Golgi]

31. IPC transport
   inositol-P-ceramide A (C26) [Golgi] → inositol-P-ceramide A (C26) [endoplasmic reticulum]

32. IPC transport (reversible)
   inositol-P-ceramide A (C26) [endoplasmic reticulum] → inositol-P-ceramide A (C26) [Golgi]

33. IPC transport
   inositol-P-ceramide B (C26) [Golgi] → inositol-P-ceramide B (C26) [endoplasmic reticulum]

34. IPC transport (reversible)
   inositol-P-ceramide B (C26) [endoplasmic reticulum] → inositol-P-ceramide B (C26) [Golgi]

35. IPC transport
   inositol-P-ceramide B' (C26) [Golgi] → inositol-P-ceramide B' (C26) [endoplasmic reticulum]

36. IPC transport (reversible)
   inositol-P-ceramide B' (C26) [endoplasmic reticulum] → inositol-P-ceramide B' (C26) [Golgi]

37. IPC transport
   inositol-P-ceramide C (C26) [Golgi] → inositol-P-ceramide C (C26) [endoplasmic reticulum]

38. IPC transport (reversible)
   inositol-P-ceramide C (C26) [endoplasmic reticulum] → inositol-P-ceramide C (C26) [Golgi]

39. IPC transport
   inositol-P-ceramide D (C26) [Golgi] → inositol-P-ceramide D (C26) [endoplasmic reticulum]

40. IPC transport (reversible)
   inositol-P-ceramide D (C26) [endoplasmic reticulum] → inositol-P-ceramide D (C26) [Golgi]

41. M(IP)2C transport
   inositol phosphomannosylinositol phosphoceramide A (C24) [Golgi] → inositol phosphomannosylinositol phosphoceramide A (C24) [endoplasmic reticulum]

42. M(IP)2C transport (reversible)
   inositol phosphomannosylinositol phosphoceramide A (C24) [endoplasmic reticulum] → inositol phosphomannosylinositol phosphoceramide A (C24) [Golgi]

43. M(IP)2C transport
   inositol phosphomannosylinositol phosphoceramide B (C24) [Golgi] → inositol phosphomannosylinositol phosphoceramide B (C24) [endoplasmic reticulum]

44. M(IP)2C transport (reversible)
   inositol phosphomannosylinositol phosphoceramide B (C24) [endoplasmic reticulum] → inositol phosphomannosylinositol phosphoceramide B (C24) [Golgi]

45. M(IP)2C transport
   inositol phosphomannosylinositol phosphoceramide B' (C24) [Golgi] → inositol phosphomannosylinositol phosphoceramide B' (C24) [endoplasmic reticulum]

46. M(IP)2C transport (reversible)
   inositol phosphomannosylinositol phosphoceramide B' (C24) [endoplasmic reticulum] → inositol phosphomannosylinositol phosphoceramide B' (C24) [Golgi]

47. M(IP)2C transport
   inositol phosphomannosylinositol phosphoceramide C (C24) [Golgi] → inositol phosphomannosylinositol phosphoceramide C (C24) [endoplasmic reticulum]

48. M(IP)2C transport (reversible)
   inositol phosphomannosylinositol phosphoceramide C (C24) [endoplasmic reticulum] → inositol phosphomannosylinositol phosphoceramide C (C24) [Golgi]

49. M(IP)2C transport
   inositol phosphomannosylinositol phosphoceramide D (C24) [Golgi] → inositol phosphomannosylinositol phosphoceramide D (C24) [endoplasmic reticulum]

50. M(IP)2C transport (reversible)
   inositol phosphomannosylinositol phosphoceramide D (C24) [endoplasmic reticulum] → inositol phosphomannosylinositol phosphoceramide D (C24) [Golgi]

51. M(IP)2C transport
   inositol phosphomannosylinositol phosphoceramide A (C26) [Golgi] → inositol phosphomannosylinositol phosphoceramide A (C26) [endoplasmic reticulum]

52. M(IP)2C transport (reversible)
   inositol phosphomannosylinositol phosphoceramide A (C26) [endoplasmic reticulum] → inositol phosphomannosylinositol phosphoceramide A (C26) [Golgi]

53. M(IP)2C transport
   inositol phosphomannosylinositol phosphoceramide B (C26) [Golgi] → inositol phosphomannosylinositol phosphoceramide B (C26) [endoplasmic reticulum]

54. M(IP)2C transport (reversible)
   inositol phosphomannosylinositol phosphoceramide B (C26) [endoplasmic reticulum] → inositol phosphomannosylinositol phosphoceramide B (C26) [Golgi]

55. M(IP)2C transport
   inositol phosphomannosylinositol phosphoceramide B' (C26) [Golgi] → inositol phosphomannosylinositol phosphoceramide B' (C26) [endoplasmic reticulum]

56. M(IP)2C transport (reversible)
   inositol phosphomannosylinositol phosphoceramide B' (C26) [endoplasmic reticulum] → inositol phosphomannosylinositol phosphoceramide B' (C26) [Golgi]

57. M(IP)2C transport
   inositol phosphomannosylinositol phosphoceramide C (C26) [Golgi] → inositol phosphomannosylinositol phosphoceramide C (C26) [endoplasmic reticulum]

58. M(IP)2C transport (reversible)
   inositol phosphomannosylinositol phosphoceramide C (C26) [endoplasmic reticulum] → inositol phosphomannosylinositol phosphoceramide C (C26) [Golgi]

59. M(IP)2C transport
   inositol phosphomannosylinositol phosphoceramide D (C26) [Golgi] → inositol phosphomannosylinositol phosphoceramide D (C26) [endoplasmic reticulum]

60. M(IP)2C transport (reversible)
   inositol phosphomannosylinositol phosphoceramide D (C26) [endoplasmic reticulum] → inositol phosphomannosylinositol phosphoceramide D (C26) [Golgi]

61. MIPC transport
   mannosylinositol phosphorylceramide A (C24) [Golgi] → mannosylinositol phosphorylceramide A (C24) [endoplasmic reticulum]

62. MIPC transport (reversible)
   mannosylinositol phosphorylceramide A (C24) [endoplasmic reticulum] → mannosylinositol phosphorylceramide A (C24) [Golgi]

63. MIPC transport
   mannosylinositol phosphorylceramide B (C24) [Golgi] → mannosylinositol phosphorylceramide B (C24) [endoplasmic reticulum]

64. MIPC transport (reversible)
   mannosylinositol phosphorylceramide B (C24) [endoplasmic reticulum] → mannosylinositol phosphorylceramide B (C24) [Golgi]

65. MIPC transport
   mannosylinositol phosphorylceramide B' (C24) [Golgi] → mannosylinositol phosphorylceramide B' (C24) [endoplasmic reticulum]

66. MIPC transport (reversible)
   mannosylinositol phosphorylceramide B' (C24) [endoplasmic reticulum] → mannosylinositol phosphorylceramide B' (C24) [Golgi]

67. MIPC transport
   mannosylinositol phosphorylceramide C (C24) [Golgi] → mannosylinositol phosphorylceramide C (C24) [endoplasmic reticulum]

68. MIPC transport (reversible)
   mannosylinositol phosphorylceramide C (C24) [endoplasmic reticulum] → mannosylinositol phosphorylceramide C (C24) [Golgi]

69. MIPC transport
   mannosylinositol phosphorylceramide D (C24) [Golgi] → mannosylinositol phosphorylceramide D (C24) [endoplasmic reticulum]

70. MIPC transport (reversible)
   mannosylinositol phosphorylceramide D (C24) [endoplasmic reticulum] → mannosylinositol phosphorylceramide D (C24) [Golgi]

71. MIPC transport
   mannosylinositol phosphorylceramide A (C26) [Golgi] → mannosylinositol phosphorylceramide A (C26) [endoplasmic reticulum]

72. MIPC transport (reversible)
   mannosylinositol phosphorylceramide A (C26) [endoplasmic reticulum] → mannosylinositol phosphorylceramide A (C26) [Golgi]

73. MIPC transport
   mannosylinositol phosphorylceramide B (C26) [Golgi] → mannosylinositol phosphorylceramide B (C26) [endoplasmic reticulum]

74. MIPC transport (reversible)
   mannosylinositol phosphorylceramide B (C26) [endoplasmic reticulum] → mannosylinositol phosphorylceramide B (C26) [Golgi]

75. MIPC transport
   mannosylinositol phosphorylceramide B' (C26) [Golgi] → mannosylinositol phosphorylceramide B' (C26) [endoplasmic reticulum]

76. MIPC transport (reversible)
   mannosylinositol phosphorylceramide B' (C26) [endoplasmic reticulum] → mannosylinositol phosphorylceramide B' (C26) [Golgi]

77. MIPC transport
   mannosylinositol phosphorylceramide C (C26) [Golgi] → mannosylinositol phosphorylceramide C (C26) [endoplasmic reticulum]

78. MIPC transport (reversible)
   mannosylinositol phosphorylceramide C (C26) [endoplasmic reticulum] → mannosylinositol phosphorylceramide C (C26) [Golgi]

79. MIPC transport
   mannosylinositol phosphorylceramide D (C26) [Golgi] → mannosylinositol phosphorylceramide D (C26) [endoplasmic reticulum]

80. MIPC transport (reversible)
   mannosylinositol phosphorylceramide D (C26) [endoplasmic reticulum] → mannosylinositol phosphorylceramide D (C26) [Golgi]